Cardiolipin Biosynthesis CL(i-12:0/i-14:0/i-22:0/a-17:0) (SMP0052000, PW052908)

Organism: Homo sapiens
Category: Disease

Description
Cardiolipin (CL) is an important component of the inner mitochondrial membrane where it constitutes about 20% of the total lipid composition. It is essential for the optimal function of numerous enzymes that are involved in mitochondrial energy metabolism. (Wikipedia) Cardiolipin biosynthesis occurs mainly in the mitochondria, but there also exists an alternative synthesis route for CDP-diacylglycerol that takes place in the endoplasmic reticulum. This second route may supplement this pathway. All membrane-localized enzymes are coloured dark green in the image. First, dihydroxyacetone phosphate (or glycerone phosphate) from glycolysis is used by the cytosolic enzyme glycerol-3-phosphate dehydrogenase [NAD(+)] to synthesize sn-glycerol 3-phosphate. Second, the mitochondrial outer membrane enzyme glycerol-3-phosphate acyltransferase esterifies an acyl-group to the sn-1 position of sn-glycerol 3-phosphate to form 1-acyl-sn-glycerol 3-phosphate (lysophosphatidic acid or LPA). Third, the enzyme 1-acyl-sn-glycerol-3-phosphate acyltransferase converts LPA into phosphatidic acid (PA or 1,2-diacyl-sn-glycerol 3-phosphate) by esterifying an acyl-group to the sn-2 position of the glycerol backbone. PA is then transferred to the inner mitochondrial membrane to continue cardiolipin synthesis. Fourth, magnesium-dependent phosphatidate cytidylyltransferase catalyzes the conversion of PA into CDP-diacylglycerol. Fifth, CDP-diacylglycerol--glycerol-3-phosphate 3-phosphatidyltransferase synthesizes phosphatidylglycerophosphate (PGP). Sixth, phosphatidylglycerophosphatase and protein-tyrosine phosphatase dephosphorylates PGP to form phosphatidylglycerol (PG). Last, cardiolipin synthase catalyzes the synthesis of cardiolipin by transferring a phosphatidyl group from a second CDP-diacylglycerol to PG. It requires a divalent metal cation cofactor. Newly synthesized cardiolipins undergo remodeling, a process carried out by the enzyme tafazzin. A mutated tafazzin gene disrupts this post-synthetic remodeling and causes Barth syndrome (BTHS), an X-linked human disease (PMID: 16973164). BTHS patients seem to lack acyl specificity and consequently, many potential cardiolipin species can exist (PMID: 16226238).

Proteins
Phosphatidate cytidylyltransferase 2 (CDS2, O95674); Cardiolipin synthase (CRLS1, Q9UJA2); CDP-diacylglycerol--glycerol-3-phosphate 3-phosphatidyltransferase, mitochondrial (PGS1, Q32NB8); Glycerol-3-phosphate acyltransferase 1, mitochondrial (GPAM, Q9HCL2); Glycerol-3-phosphate dehydrogenase [NAD(+)], cytoplasmic (GPD1, P21695); Phosphatidylglycerophosphatase and protein-tyrosine phosphatase 1 (PTPMT1, Q8WUK0); 1-acyl-sn-glycerol-3-phosphate acyltransferase epsilon (AGPAT5, Q9NUQ2)

Metabolites
CDP-DG(i-12:0/i-14:0); CDP-DG(i-22:0/a-17:0); CL(i-12:0/i-14:0/i-22:0/a-17:0); Coenzyme A; Cytidine monophosphate; Cytidine triphosphate; Dihydroxyacetone phosphate; Glycerol 3-phosphate; Hydrogen Ion; Isododecanoyl-CoA; Isotetradecanoyl-CoA; LPA(i-12:0/0:0); NAD; NADH; PA(i-12:0/i-14:0); PG(i-12:0/i-14:0); PGP(i-12:0/i-14:0); Phosphate; Pyrophosphate; Water

Reactions and transport
1. NADH + Dihydroxyacetone phosphate + Hydrogen Ion => NAD + Glycerol 3-phosphate; catalysed by Glycerol-3-phosphate dehydrogenase [NAD(+)], cytoplasmic (GPD1)
2. Isododecanoyl-CoA + Glycerol 3-phosphate => Coenzyme A + LPA(i-12:0/0:0); catalysed by Glycerol-3-phosphate acyltransferase 1, mitochondrial (GPAM)
3. LPA(i-12:0/0:0) + Isotetradecanoyl-CoA => Coenzyme A + PA(i-12:0/i-14:0); catalysed by 1-acyl-sn-glycerol-3-phosphate acyltransferase epsilon (AGPAT5)
4. PA(i-12:0/i-14:0) + Cytidine triphosphate => Pyrophosphate + CDP-DG(i-12:0/i-14:0); catalysed by Phosphatidate cytidylyltransferase 2 (CDS2); EC 2.7.7.41
5. Glycerol 3-phosphate + CDP-DG(i-12:0/i-14:0) => Cytidine monophosphate + PGP(i-12:0/i-14:0); catalysed by CDP-diacylglycerol--glycerol-3-phosphate 3-phosphatidyltransferase, mitochondrial (PGS1); EC 2.7.8.5
6. PGP(i-12:0/i-14:0) + Water => PG(i-12:0/i-14:0) + Phosphate; catalysed by Phosphatidylglycerophosphatase and protein-tyrosine phosphatase 1 (PTPMT1)
7. CDP-DG(i-22:0/a-17:0) + PG(i-12:0/i-14:0) => Cytidine monophosphate + CL(i-12:0/i-14:0/i-22:0/a-17:0); catalysed by Cardiolipin synthase (CRLS1)

Linked pathways
Glycolysis via Dihydroxyacetone phosphate

References
PMID 16678169, PMID 21173190, PMID 22409430, PMID 18238778, PMID 16460752, PMID 24549054, PMID 7772607, PMID 14702039, PMID 17974005